Model Exported from COBRA Toolbox (hongzhonglu/yeast_GEM_multi_omics_analysis): Dipeptidases
Organism: Saccharomyces cerevisiae S288C
10 reactions and 2 genes.

- H2O + Met-Ala ⇌ L-methionine + L-alanine in the cytoplasm. Methionine aminopeptidase 2 (MAP 2) (MetAP 2) (EC 3.4.11.18) (Peptidase M), encoded by MAP2 or MAP1. added after new annotation (PR #142)
- H2O + Gly-Met → L-methionine + L-glycine in the cytoplasm. dipeptidase, no gene assigned.
- H2O + Ala-Asp → L-aspartate + L-alanine in the cytoplasm. dipeptidase, no gene assigned.
- H2O + Ala-Glu → L-glutamate + L-alanine in the cytoplasm. L-alanyl-gamma-L-glutamate peptidase, no gene assigned.
- H2O + Ala-Gln → L-glutamine + L-alanine in the cytoplasm. cytosol nonspecific dipeptidase, no gene assigned.
- H2O + Ala-His → L-histidine + L-alanine in the cytoplasm. Cytosol non-specific dipeptidase, no gene assigned.
- H2O + Ala-Thr → L-alanine + L-threonine in the cytoplasm. Cytosol non-specific dipeptidase, no gene assigned.
- H2O + Gly-Asn → L-asparagine + L-glycine in the cytoplasm. Cytosol non-specific dipeptidase, no gene assigned.
- H2O + Gly-Gln → L-glutamine + L-glycine in the cytoplasm. Cytosol non-specific dipeptidase, no gene assigned.
- H2O + Gly-Glu → L-glutamate + L-glycine in the cytoplasm. cytosol nonspecific dipeptidase, no gene assigned.